One subsystem of lane122s000601_bin.1.o (franciscozorrilla/soil_auxo), a genome-scale metabolic model of an organism or community that the file does not name: 8 reactions and 6 genes.
The model file names no subsystems; reactions are grouped by the subsystem or pathway that their identifiers have in BiGG, VMH, KEGG or MetaCyc, so a group may be only a fragment of its pathway.

- Agmatine + H2O => N-Carbamoylputrescine + Ammonium in the cytosol. Agmatine deaminase (EC 3.5.3.12), encoded by k141_480062_flag_1_multi_3_0000_len_2293_1.
- N-Carbamoylputrescine + 2 H2O + H+ => Bicarbonate + Ammonium + Putrescine in the cytosol. N-carbamoylputrescine amidohydrolase, encoded by k141_480062_flag_1_multi_3_0000_len_2293_2.
- ATP + Bicarbonate + Urea <=> ADP + Allophanate + H+ + Phosphate in the cytosol. Urea carboxylase (EC 6.3.4.6), encoded by k141_62783_flag_1_multi_4_0000_len_1543_2.
- Allophanate + H2O + 3 H+ => 2 CO2 + 2 Ammonium in the cytosol. Allophanate hydrolase (EC 3.5.1.54), encoded by k141_62783_flag_1_multi_4_0000_len_1543_2.
- CO2 + 5,10-Methylenetetrahydrofolate + NADH + Ammonium => Glycine + NAD+ + 5,6,7,8-Tetrahydrofolate in the cytosol. Glycine cleavage system, cytosol (EC 1.4.4.2, 1.8.1.4, 2.1.2.10), encoded by k141_301894_flag_1_multi_5_0000_len_1651_2.
- Nitrate [periplasm] + Ubiquinol-8 [cytosol] => H2O [periplasm] + Nitrite [periplasm] + Ubiquinone-8 [cytosol]. Nitrate reductase (Ubiquinol-8), encoded by k141_498450_flag_1_multi_4_0000_len_2154_1.
- 2 H+ [periplasm] + Nitrite [periplasm] + 3 Ubiquinol-8 [cytosol] => 2 H2O [periplasm] + Ammonium [periplasm] + 3 Ubiquinone-8 [cytosol]. Nitrite Reductase (Ubiquinole-8, periplasm), encoded by k141_350036_flag_1_multi_4_0000_len_3731_2.
- 2 H+ [periplasm] + 3 Menaquinol 8 [cytosol] + Nitrite [periplasm] => 2 H2O [periplasm] + 3 Menaquinone 8 [cytosol] + Ammonium [periplasm]. Nitrite Reductase (Menaquinole-8, periplasm), encoded by k141_350036_flag_1_multi_4_0000_len_3731_2.

Genes: k141_480062_flag_1_multi_3_0000_len_2293_1, k141_62783_flag_1_multi_4_0000_len_1543_2, k141_480062_flag_1_multi_3_0000_len_2293_2, k141_301894_flag_1_multi_5_0000_len_1651_2, k141_498450_flag_1_multi_4_0000_len_2154_1, k141_350036_flag_1_multi_4_0000_len_3731_2

Subsystem: Nitrogen metabolism